# Cardiolipin Biosynthesis CL(a-13:0/i-18:0/19:0/19:0) (SMP0460383)

Organism: Homo sapiens
Category: Metabolite Pathway / Metabolic

## Reactions among these elements
1. Dihydroxyacetone phosphate + NADH => Glycerol 3-phosphate + NAD; catalysed by Glycerol-3-phosphate dehydrogenase [NAD(+)], cytoplasmic (GPD1)
2. Anteisotridecanoyl-CoA + Glycerol 3-phosphate => Coenzyme A + LysoPA(a-13:0/0:0); catalysed by Glycerol-3-phosphate acyltransferase (GPAM)
3. LysoPA(a-13:0/0:0) + Isooctadecanoyl-CoA => PA(a-13:0/i-18:0) + Coenzyme A; catalysed by 1-Acyl-sn-glycerol-3-phosphate acyltransferase epsilon (AGPAT5)
4. Cytidine triphosphate + PA(a-13:0/i-18:0) => Pyrophosphate + CDP-DG(a-13:0/i-18:0); catalysed by Phosphatidate cytidylyltransferase 2 (CDS2)
5. CDP-DG(a-13:0/i-18:0) + Glycerol 3-phosphate => PGP(a-13:0/i-18:0) + Cytidine monophosphate; catalysed by CDP-diacylglycerol--glycerol-3-phosphate 3-phosphatidyltransferase, mitochondrial (PGS1)

## Proteins
Glycerol-3-phosphate dehydrogenase [NAD(+)], cytoplasmic (GPD1, P21695); 1-Acyl-sn-glycerol-3-phosphate acyltransferase epsilon (AGPAT5, Q9NUQ2); Phosphatidate cytidylyltransferase 2 (CDS2, O95674); CDP-diacylglycerol--glycerol-3-phosphate 3-phosphatidyltransferase, mitochondrial (PGS1, Q32NB8); Phosphatidylglycerophosphatase and protein-tyrosine phosphatase 1 (PTPMT1, Q8WUK0); Cardiolipin synthase (CRLS1, Q9UJA2); Glycerol-3-phosphate acyltransferase

## Genes in the diagram
GPAM

## Metabolites
Anteisotridecanoyl-CoA; CDP-DG(19:0/19:0); CDP-DG(a-13:0/i-18:0); Coenzyme A; Cytidine monophosphate; Cytidine triphosphate; Dihydroxyacetone phosphate; Glycerol 3-phosphate; Hydrogen Ion; Isooctadecanoyl-CoA; LysoPA(a-13:0/0:0); NAD; NADH; PA(a-13:0/i-18:0); PG(16:0/16:0); PGP(a-13:0/i-18:0); Phosphate; Pyrophosphate; Water

## Summary
Cardiolipin (CL) is an important component of the inner mitochondrial membrane where it constitutes about 20% of the total lipid composition. It is essential for the optimal function of numerous enzymes that are involved in mitochondrial energy metabolism (Wikipedia). Cardiolipin biosynthesis occurs mainly in the mitochondria, but there also exists an alternative synthesis route for CDP-diacylglycerol that takes place in the endoplasmic reticulum. This second route may supplement this pathway. All membrane-localized enzymes are coloured dark green in the image. First, dihydroxyacetone phosphate (or glycerone phosphate) from glycolysis is used by the cytosolic enzyme glycerol-3-phosphate dehydrogenase [NAD(+)] to synthesize sn-glycerol 3-phosphate. Second, the mitochondrial outer membrane enzyme glycerol-3-phosphate acyltransferase esterifies an acyl-group to the sn-1 position of sn-glycerol 3-phosphate to form 1-acyl-sn-glycerol 3-phosphate (lysophosphatidic acid or LPA). Third, the enzyme 1-acyl-sn-glycerol-3-phosphate acyltransferase converts LPA into phosphatidic acid (PA or 1,2-diacyl-sn-glycerol 3-phosphate) by esterifying an acyl-group to the sn-2 position of the glycerol backbone. PA is then transferred to the inner mitochondrial membrane to continue cardiolipin synthesis. Fourth, magnesium-dependent phosphatidate cytidylyltransferase catalyzes the conversion of PA into CDP-diacylglycerol. Fifth, CDP-diacylglycerol--glycerol-3-phosphate 3-phosphatidyltransferase synthesizes phosphatidylglycerophosphate (PGP). Sixth, phosphatidylglycerophosphatase and protein-tyrosine phosphatase dephosphorylates PGP to form phosphatidylglycerol (PG). Last, cardiolipin synthase catalyzes the synthesis of cardiolipin by transferring a phosphatidyl group from a second CDP-diacylglycerol to PG. It requires a divalent metal cation cofactor.

## References
PMID 16678169, PMID 21173190, PMID 22409430, PMID 16460752, PMID 24549054, PMID 7772607, PMID 14702039, PMID 17974005